# D-Amino acid metabolism - Ligilactobacillus salivarius UCC118
KEGG pathway lsl00470
Organism: Ligilactobacillus salivarius UCC118 (Prokaryotes > Bacteria > Bacilli > Ligilactobacillus)
Derived from the reference map by orthology, which does not show that the pathway is active here.
Class: Metabolism > Metabolism of other amino acids

## Reactions
* D-Ornithine <=> 5-Amino-2-oxopentanoic acid. D-Ornithine + 2-Oxo acid <=> 5-Amino-2-oxopentanoic acid + D-Amino acid (R02459, EC 2.6.1.21). Catalysed by D-alanine transaminase: LSL_1670.
* D-Arginine <=> 5-Guanidino-2-oxopentanoate. D-Arginine + 2-Oxo acid <=> 5-Guanidino-2-oxopentanoate + D-Amino acid (R02924, EC 2.6.1.21). Catalysed by D-alanine transaminase: LSL_1670.
* L-Alanine <=> D-Alanine (R00401, EC 5.1.1.1). Catalysed by alanine racemase: alr (LSL_0358).
* D-Alanine <=> Pyruvate. D-Alanine + 2-Oxoglutarate <=> Pyruvate + D-Glutamate (R01148, EC 2.6.1.21). Catalysed by D-alanine transaminase: LSL_1670.
* D-Alanine => D-Alanyl-D-alanine. ATP + 2 D-Alanine <=> ADP + Orthophosphate + D-Alanyl-D-alanine (R01150, EC 6.3.2.4). Catalysed by D-alanine-D-alanine ligase: ddlA (LSL_1083).
* D-Alanine <=> Pyruvate. D-Amino acid + Pyruvate <=> 2-Oxo acid + D-Alanine (R01344, EC 2.6.1.21). Catalysed by D-alanine transaminase: LSL_1670.
* D-Alanine => O-D-Alanyl-poly(ribitol phosphate). ATP + D-Alanine + Poly(ribitol phosphate) <=> AMP + Diphosphate + O-D-Alanyl-poly(ribitol phosphate) (R02718, EC 6.1.1.13). Catalysed by D-alanine--poly(phosphoribitol) ligase subunit 1: LSL_0892; D-alanine--poly(phosphoribitol) ligase subunit 2: LSL_0890.
* L-Aspartate <=> D-Aspartate (R00491, EC 5.1.1.13). Catalysed by aspartate racemase: racX (LSL_0018).
* D-Glutamine => D-Glutamate. D-Glutamine + H2O <=> D-Glutamate + Ammonia (R01579, EC 3.5.1.2). Catalysed by phosphoribosylformylglycinamidine synthase subunit PurQ / glutaminase: purQ (LSL_0665).
* D-Glutamate => UDP-N-acetylmuramoyl-L-alanyl-D-glutamate. ATP + UDP-N-acetylmuramoyl-L-alanine + D-Glutamate <=> ADP + Orthophosphate + UDP-N-acetylmuramoyl-L-alanyl-D-glutamate (R02783, EC 6.3.2.9). Catalysed by UDP-N-acetylmuramoylalanine--D-glutamate ligase: murD (LSL_1051).
* L-Glutamate <=> D-Glutamate (R00260, EC 5.1.1.3). Catalysed by glutamate racemase: murI (LSL_0836).
* D-Phenylalanine <=> Phenylpyruvate. D-Phenylalanine + 2-Oxoglutarate <=> Phenylpyruvate + D-Glutamate (R01582, EC 2.6.1.21). Catalysed by D-alanine transaminase: LSL_1670.
* LL-2,6-Diaminoheptanedioate <=> meso-2,6-Diaminoheptanedioate (R02735, EC 5.1.1.7). Catalysed by diaminopimelate epimerase: dapF (LSL_0856).
* meso-2,6-Diaminoheptanedioate => L-Lysine. meso-2,6-Diaminoheptanedioate <=> L-Lysine + CO2 (R00451, EC 4.1.1.20). Catalysed by diaminopimelate decarboxylase: lysA (LSL_1004).
* D-Lysine => 6-Amino-2-oxohexanoate. D-Lysine + 2-Oxo acid <=> 6-Amino-2-oxohexanoate + D-Amino acid (R02851, EC 2.6.1.21). Catalysed by D-alanine transaminase: LSL_1670.
